MetaCyc:UDP-alpha-D-glucose biosynthesis in an organism or community that the file does not name
Subsystem of Model Exported from COBRA Toolbox (emilpaulitz/PCM), a genome-scale metabolic model of an organism or community that the file does not name. It holds 6 reactions and 2 genes.

reaction | equation | compartment | EC | gene rule | PMID
PGM_h: Phosphoglucomutase | beta-D-glucose 6-phosphate + 0.0395889 prot_G01290 → Glucose 1-phosphate | chloroplast | 5.4.2.2 | ATTaz_0_5G50540 | -
PGM_h_REV: Phosphoglucomutase (reversible) | Glucose 1-phosphate + 0.116714 prot_G01290 → beta-D-glucose 6-phosphate | chloroplast | 5.4.2.2 | ATTaz_0_5G50540 | -
R08639: alpha-D-glucose 1,6-phosphomutase | 2 H+, proton + Glucose 1-phosphate + 0.116714 prot_G01290 → D-Glucose 6-phosphate | chloroplast | 5.4.2.2 | ATTaz_0_5G50540 | -
R08639_REV: alpha-D-glucose 1,6-phosphomutase (reversible) | D-Glucose 6-phosphate + 0.0395889 prot_G01290 → 2 H+, proton + Glucose 1-phosphate | chloroplast | 5.4.2.2 | ATTaz_0_5G50540 | -
UGPase_h: UDPG pyrophosphorylase | Uridine triphosphate + H+, proton + Glucose 1-phosphate + 0.0365044 prot_G00911 → Diphosphate, Pyrophosphate + UDP-Glucose | chloroplast | 2.7.7.9 | ATTaz_0_3G51470 | -
UGPase_h_REV: UDPG pyrophosphorylase (reversible) | Diphosphate, Pyrophosphate + UDP-Glucose + 0.0365044 prot_G00911 → Uridine triphosphate + H+, proton + Glucose 1-phosphate | chloroplast | 2.7.7.9 | ATTaz_0_3G51470 | -

Genes: ATTaz_0_5G50540, ATTaz_0_3G51470